all_models_refined (auz107/DS_Lab): Cofactors NicotinateNicotinamideMetabolism
Organism: Plasmodium falciparum
7 reactions and 5 genes.

1. NAD+_kinase, EC 2.7.1.23
   ATP + NAD+ → ADP + H + NADP+  (cytosol)

2. nicotinamidase, EC 3.5.1.19
   H2O + Nicotinamide → Nicotinate + Ammonium  (cytosol)
   Genes: PFC0910w

3. nicotinate_phosphoribosyltransferase, EC 6.3.4.21
   ATP + H2O + Nicotinate + 5 Phospho alpha D ribose 1 diphosphate → ADP + Nicotinate D ribonucleotide + Phosphate + Diphosphate  (cytosol)
   Genes: PFF1410c

4. nicotinate-nucleotide_adenylyltransferase, EC 2.7.7.1, 2.7.7.18
   ATP + H + Nicotinate D ribonucleotide ⇌ Deamino_NAD + Diphosphate  (cytosol)
   Genes: PF13_0159

5. NAD+ synthase (glutamine-hydrolysing), EC 6.3.5.1
   ATP + Deamino_NAD + L_Glutamine + H2O → AMP + L_Glutamate + H + NAD+ + Diphosphate  (cytosol)
   Genes: PFI1310w

6. NAD(P)+ transhydrogenase (B-specific), EC 1.6.1.1
   2 H [extracellular space] + Nicotinamide adenine dinucleotide reduced [cytosol] + NADP+ [cytosol] → 2 H [cytosol] + NAD+ [cytosol] + Nicotinamide adenine dinucleotide phosphate reduced [cytosol]
   Genes: PF14_0508

7. NAD(P)+ transhydrogenase (AB-specific), EC 1.6.1.1, 1.6.1.2, 1.6.1.3
   NAD+ + Nicotinamide adenine dinucleotide phosphate reduced → Nicotinamide adenine dinucleotide reduced + NADP+  (cytosol)
   Genes: PF14_0508

Genes: PFI1310w, PFF1410c, PFC0910w, PF13_0159, PF14_0508